Sulfur cycle - Vreelandella aquamarina SCSIO 43005
KEGG pathway hmd01320
Organism: Vreelandella aquamarina SCSIO 43005 (Prokaryotes > Bacteria > other Gammaproteobacteria > Vreelandella)
The steps and any description are KEGG's general ones. This genome's genes are matched to them by orthology.
Class: Pathway map

Sulfur is one of the six most common chemical elements CHNOPS that constitute living organisms. This map shows a biogeochemical cycle of sulfur compounds and how different microorganisms are responsible for chemical transformations under different environments including atmospheric, hydrospheric and lithospheric environments. Details of chemical reactions and responsible enzymes are shown in map00920 for Sulfur metabolism. Here chemical transformations are represented by KEGG modules, including sulfur reduction from elemental sulfur to hydrogen sulfide by sulfur-reducing bacteria and archaea, sulfide oxidation from hydrogen sulfide to elemental sulfur by sulfur-oxidizing phototrophs, sulfur oxidataion from thiosulfate to sulfate by sulfur-oxidizing chemotrophs, dissimilatory sulfate reduction by sulfate-reducing bacteria and archaea, and assimilatory sulfate reduction by both prokaryotes and eukaryotes excluding animals.

## Assimilatory sulfate reduction, sulfate => H2S (module M00176, partly present)
1. Sulfate => Adenylyl sulfate. ATP + Sulfate <=> Diphosphate + Adenylyl sulfate (R00529, EC 2.7.7.4). Catalysed by bifunctional enzyme CysN/CysC: CTT34_12110; sulfate adenylyltransferase subunit 1: CTT34_11940; sulfate adenylyltransferase subunit 2: CTT34_11945, CTT34_12115.
2. Adenylyl sulfate => 3'-Phosphoadenylyl sulfate. ATP + Adenylyl sulfate <=> ADP + 3'-Phosphoadenylyl sulfate (R00509, EC 2.7.1.25). Catalysed by bifunctional enzyme CysN/CysC: CTT34_12110.
3. 3'-Phosphoadenylyl sulfate => Sulfite. Thioredoxin + 3'-Phosphoadenylyl sulfate <=> Thioredoxin disulfide + Sulfite + Adenosine 3',5'-bisphosphate (R02021, EC 1.8.4.8). Catalysed by phosphoadenosine phosphosulfate reductase: CTT34_06455.
4. Sulfite => Hydrogen sulfide. Hydrogen sulfide + 3 NADP+ + 3 H2O <=> Sulfite + 3 NADPH + 3 H+ (R00858, EC 1.8.1.2). Catalysed by sulfite reductase (NADPH) hemoprotein beta-component: CTT34_09295.
